Pentose and glucuronate interconversions in Salmonella enterica subsp enterica serovar Typhi str BL196
Subsystem of AGORA2 Salmonella enterica subsp enterica serovar Typhi str BL196, a genome-scale metabolic model of Salmonella enterica subsp enterica serovar Typhi str BL196, version 2.01. It holds 26 reactions and 45 genes.

reaction | equation | compartment | EC | gene rule | PMID
arabinose-5-phosphate isomerase | D-ribulose 5-phosphate(2-) <-> D-Arabinose 5-phosphate | cytosol | 5.3.1.13 | STBL196_RS0116830 or (STBL196_RS0116905 or STBL196_RS25525) | -
altronate hydrolase | D-Altronate -> 2-Dehydro-3-deoxy-D-gluconate + H2O | cytosol | 4.2.1.7 | STBL196_RS0119080 | -
2-dehydro-3-deoxygluconokinase | 2-Dehydro-3-deoxy-D-gluconate + ATP -> 2-Dehydro-3-deoxy-D-gluconate 6-phosphate + ADP + H+ | cytosol | 2.7.1.178, 2.7.1.45 | STBL196_RS0119230 | -
2-deoxy-D-gluconate 3-dehydrogenase | 2-Dehydro-3-deoxy-D-gluconate + NAD+ <-> 2,5-Diketo-3-deoxy-D-gluconate + H+ + NADH | cytosol | - | WP_000602495.1 or STBL196_RS0116910 | -
L-arabinose isomerase | L-arabinose <-> L-Ribulose | cytosol | 5.3.1.4 | (WP_000151698.1 or STBL196_RS0105750) or (STBL196_RS0123735 or STBL196_RS0111765 or STBL196_RS0103525 or WP_001170614.1) | -
2-deoxy-D-gluconate 3-dehydrogenase | 2-Deoxy-D-gluconate + NAD+ <-> 3-Dehydro-2-deoxy-D-gluconate + H+ + NADH | cytosol | - | STBL196_RS0116910 or WP_000602495.1 | -
L-Galactono-1,4-lactone:oxygen 3-oxidoreductase | L-Galactono-1,4-lactone + O2 <-> L-ascorbate + Hydrogen peroxide + H+ | cytosol | - | WP_000853982.1 | -
D-Galactono-1,4-lactone hydroxyacylhydrolase | gamma-D-Galactonolactone + H2O <-> D-Galactonate + H+ | cytosol | - | WP_000560526.1 | -
ATP:D-galacturonate 1-phosphotransferase | ATP + D-Galacturonate <-> ADP + D-Galacturonate 1-phosphate | cytosol | - | WP_000132082.1 | -
glucuronate isomerase (D-glucuronate) | D-glucuronate <-> D-Fructuronate | cytosol | 5.3.1.12 | WP_000190176.1 or STBL196_RS0111460 | -
Mannonate oxidoreductase | D-Mannonate + NAD+ <-> D-Fructuronate + H+ + NADH | cytosol | 1.1.1.57 | STBL196_RS0111465 or WP_000437132.1 | -
glucuronate isomerase (D-galacturonate) | D-Galacturonate <-> D-Tagaturonate | cytosol | 5.3.1.12 | WP_000190176.1 or STBL196_RS0111460 | -
3-keto-L-gulonate 6-phosphate decarboxylase | 3-keto-L-gulonate-6-phosphate + H+ -> CO2 + L-Xylulose 5-phosphate | cytosol | 4.1.1.85 | STBL196_RS0107760 | -
L-ribulose-5-phosphate 3-epimerase | L-Ribulose 5-phosphate <-> L-Xylulose 5-phosphate | cytosol | 5.1.3.22, 5.-.-.- | 1156917.3.1576_37.peg or 1156917.3.3038_38.peg | -
lacaldehyde reductase (R-propane-1,2-diol forming) | H+ + (R)-lactaldehyde + NADH <-> (R)-propane-1,2-diol + NAD+ | cytosol | 1.1.1.77 | STBL196_RS0102320 or WP_000009255.1 or WP_000013573.1 | -
Lacaldehyde reductase (R-propane-1,2-diol forming), NADPH | H+ + (R)-lactaldehyde + NADPH <-> (R)-propane-1,2-diol + NADP+ | cytosol | 1.1.1.21 | STBL196_RS0110940 | -
D-mannonate hydrolyase | D-Mannonate -> 2-Dehydro-3-deoxy-D-gluconate + H2O | cytosol | 4.2.1.8 | WP_000815487.1 or STBL196_RS0111470 | -
ATP:D-ribulose-5-phosphate 1-phosphotransferase | ATP + D-ribulose 5-phosphate(2-) <-> ADP + H+ + D-Ribulose 1,5-bisphosphate | cytosol | 2.7.1.19 | WP_001274690.1 or STBL196_RS0103775 | -
L-ribulose-phosphate 4-epimerase | L-Ribulose 5-phosphate <-> D-xylulose 5-phosphate(2-) | cytosol | 5.1.3.4 | STBL196_RS0105755 or WP_000893174.1 or WP_000888641.1 | -
Rhamnulokinase | ATP + L-xylulose <-> ADP + H+ + L-Xylulose 1-phosphate | cytosol | 2.7.1.5 | STBL196_RS0110455 or WP_000143961.1 | -
UDP galactose:undecaprenyl-phosphate galactose phosphotransferase | Undecaprenyl phosphate + UDP-D-galactose(2-) <-> alpha-D-Galactosyl-diphosphoundecaprenol + UMP | cytosol | - | STBL196_RS0111775 | -
UDP-glucose 4,6-hydro-lyase (UDP-4-dehydro-6-deoxy-D-glucose-forming) | UDPglucose <-> H2O + UDP-4-dehydro-6-deoxy-D-glucose | cytosol | - | STBL196_RS0111470 or WP_000815487.1 | -
UDPglucoseNAD+ oxidoreductase | H2O + 2 NAD+ + UDPglucose <-> 3 H+ + 2 NADH + UDP-D-glucuronate | cytosol | 1.1.1.22 | STBL196_RS0106920 or WP_000704814.1 or STBL196_RS0111785 | -
xylose isomerase | aldehydo-D-xylose <-> D-xylulose | cytosol | 5.3.1.5 | (STBL196_RS0108485 or WP_001149568.1) or (STBL196_RS0120445 or WP_000790033.1) | -
3-Dehydro-L-gulonate:NAD+ 2-oxidoreductase | 3-dehydro-L-gulonate + NADP+ <-> (4R,5S)-4,5,6-trihydroxy-2,3-dioxohexanoate + H+ + NADPH | cytosol | 1.1.1.130 | STBL196_RS0108525 or STBL196_RS0108525 | -
2,3 dioxo-L-gulonate reductase | (4R,5S)-4,5,6-trihydroxy-2,3-dioxohexanoate + H+ + NADH -> 3-dehydro-L-gulonate + NAD+ | cytosol | 1.1.1.- | STBL196_RS0108525 or STBL196_RS0108525 | -

Genes: STBL196_RS0108525, STBL196_RS0116830, STBL196_RS0116905, STBL196_RS25525, STBL196_RS0119080, WP_000151698.1, STBL196_RS0105750, STBL196_RS0123735, STBL196_RS0111765, STBL196_RS0103525, WP_001170614.1, STBL196_RS0119230, WP_000602495.1, STBL196_RS0116910, WP_000853982.1, WP_000560526.1, WP_000132082.1, WP_000190176.1, STBL196_RS0111460, STBL196_RS0107760, STBL196_RS0102320, WP_000009255.1, WP_000013573.1, STBL196_RS0110940, STBL196_RS0111465, WP_000437132.1, WP_000815487.1, STBL196_RS0111470, WP_001274690.1, STBL196_RS0103775, 1156917.3.1576_37.peg, 1156917.3.3038_38.peg, STBL196_RS0105755, WP_000893174.1, WP_000888641.1, STBL196_RS0110455, WP_000143961.1, STBL196_RS0111775, STBL196_RS0106920, WP_000704814.1, STBL196_RS0111785, STBL196_RS0108485, WP_001149568.1, STBL196_RS0120445, WP_000790033.1